AGORA2 Bacteroides vulgatus ERR2230079: Pentose and glucuronate interconversions
Organism: Bacteroides vulgatus ERR2230079
13 reactions and 14 genes.

1. arabinose-5-phosphate isomerase (A5PISO), EC 5.3.1.13
   D-ribulose 5-phosphate(2-) ⇌ D-Arabinose 5-phosphate  (cytosol)
   Genes: ERR2230079.contigs.RAST.CDS.502

2. L-arabinitol:NADP oxidoreductase (ABTOXy), EC 1.1.1.21
   L-arabinitol + NADP+ ⇌ L-arabinose + H+ + NADPH  (cytosol)
   Genes: ERR2230079.contigs.RAST.CDS.2456

3. L-arabinose isomerase (ARAI), EC 5.3.1.4
   L-arabinose ⇌ L-Ribulose  (cytosol)
   Genes: ERR2230079.contigs.RAST.CDS.1862

4. altronate hydrolase (ALTRH), EC 4.2.1.7
   D-Altronate → 2-Dehydro-3-deoxy-D-gluconate + H2O  (cytosol)
   Genes: ERR2230079.contigs.RAST.CDS.3206

5. 2-dehydro-3-deoxygluconokinase (DDGLK), EC 2.7.1.178, 2.7.1.45
   2-Dehydro-3-deoxy-D-gluconate + ATP → 2-Dehydro-3-deoxy-D-gluconate 6-phosphate + ADP + H+  (cytosol)
   Genes: ERR2230079.contigs.RAST.CDS.4457 or ERR2230079.contigs.RAST.CDS.3208

6. glucuronate isomerase (D-glucuronate) (GUI1), EC 5.3.1.12
   D-glucuronate ⇌ D-Fructuronate  (cytosol)
   Genes: ERR2230079.contigs.RAST.CDS.3225

7. Mannonate oxidoreductase (MANAO), EC 1.1.1.57
   D-Mannonate + NAD+ ⇌ D-Fructuronate + H+ + NADH  (cytosol)
   Genes: ERR2230079.contigs.RAST.CDS.493

8. glucuronate isomerase (D-galacturonate) (GUI2), EC 5.3.1.12
   D-Galacturonate ⇌ D-Tagaturonate  (cytosol)
   Genes: ERR2230079.contigs.RAST.CDS.3225

9. tagaturonate reductase (TAGURr), EC 1.1.1.58
   D-Altronate + NAD+ ⇌ H+ + NADH + D-Tagaturonate  (cytosol)
   Genes: ERR2230079.contigs.RAST.CDS.3226

10. D-mannonate hydrolyase (MNNH), EC 4.2.1.8
   D-Mannonate → 2-Dehydro-3-deoxy-D-gluconate + H2O  (cytosol)
   Genes: ERR2230079.contigs.RAST.CDS.494 or ERR2230079.contigs.RAST.CDS.3181

11. L-ribulose-phosphate 4-epimerase (RBP4E), EC 5.1.3.4
   L-Ribulose 5-phosphate ⇌ D-xylulose 5-phosphate(2-)  (cytosol)
   Genes: ERR2230079.contigs.RAST.CDS.1861

12. Rhamnulokinase (RMK2), EC 2.7.1.5
   ATP + L-xylulose ⇌ ADP + H+ + L-Xylulose 1-phosphate  (cytosol)
   Genes: ERR2230079.contigs.RAST.CDS.3682

13. xylose isomerase (XYLI1), EC 5.3.1.5
   aldehydo-D-xylose ⇌ D-xylulose  (cytosol)
   Genes: ERR2230079.contigs.RAST.CDS.4257